Cardiolipin Biosynthesis CL(16:0/17:0/21:0/i-24:0) (SMP0664378)

Organism: Rattus norvegicus
Category: Metabolite Pathway / Metabolic
Propagated by homology from SMP0223868

Summary
Cardiolipin (CL) is an important component of the inner mitochondrial membrane where it constitutes about 20% of the total lipid composition. It is essential for the optimal function of numerous enzymes that are involved in mitochondrial energy metabolism (Wikipedia). Cardiolipin biosynthesis occurs mainly in the mitochondria, but there also exists an alternative synthesis route for CDP-diacylglycerol that takes place in the endoplasmic reticulum. This second route may supplement this pathway. All membrane-localized enzymes are coloured dark green in the image. First, dihydroxyacetone phosphate (or glycerone phosphate) from glycolysis is used by the cytosolic enzyme glycerol-3-phosphate dehydrogenase [NAD(+)] to synthesize sn-glycerol 3-phosphate. Second, the mitochondrial outer membrane enzyme glycerol-3-phosphate acyltransferase esterifies an acyl-group to the sn-1 position of sn-glycerol 3-phosphate to form 1-acyl-sn-glycerol 3-phosphate (lysophosphatidic acid or LPA). Third, the enzyme 1-acyl-sn-glycerol-3-phosphate acyltransferase converts LPA into phosphatidic acid (PA or 1,2-diacyl-sn-glycerol 3-phosphate) by esterifying an acyl-group to the sn-2 position of the glycerol backbone. PA is then transferred to the inner mitochondrial membrane to continue cardiolipin synthesis. Fourth, magnesium-dependent phosphatidate cytidylyltransferase catalyzes the conversion of PA into CDP-diacylglycerol. Fifth, CDP-diacylglycerol--glycerol-3-phosphate 3-phosphatidyltransferase synthesizes phosphatidylglycerophosphate (PGP). Sixth, phosphatidylglycerophosphatase and protein-tyrosine phosphatase dephosphorylates PGP to form phosphatidylglycerol (PG). Last, cardiolipin synthase catalyzes the synthesis of cardiolipin by transferring a phosphatidyl group from a second CDP-diacylglycerol to PG. It requires a divalent metal cation cofactor.

References
PMID 15057822, PMID 22673903, PMID 15489334, PMID 15632090